EMBL GEMs Fusobacterium nucleatum subsp animalis 7 1: Threonine and Lysine Metabolism
Organism: Fusobacterium nucleatum subsp animalis 7 1
5 reactions and 5 genes.
The model file names no subsystems; reactions are grouped by the subsystem or pathway that their identifiers have in BiGG, VMH, KEGG or MetaCyc, so a group may be only a fragment of its pathway.

- L-Homoserine + NADP+ ⇌ L-Aspartate 4-semialdehyde + H+ + NADPH in the cytosol. Homoserine dehydrogenase (NADPH) (EC 1.1.1.3), encoded by WP_008700273.1.
- H+ + L-Lysine → 1,5-Diaminopentane + CO2 in the cytosol. Lysine decarboxylase (EC 4.1.1.18), encoded by WP_008701157.1.
- H2O + N-Succinyl-LL-2,6-diaminoheptanedioate → LL-2,6-Diaminoheptanedioate + Succinate in the cytosol. Succinyl-diaminopimelate desuccinylase (EC 3.5.1.18), encoded by WP_008699928.1.
- 2-Oxoglutarate + N-Succinyl-LL-2,6-diaminoheptanedioate ⇌ L-Glutamate + N-Succinyl-2-L-amino-6-oxoheptanedioate in the cytosol. Succinyldiaminopimelate transaminase (EC 2.6.1.17), no gene assigned.
- H2O + Succinyl-CoA + 2,3,4,5-Tetrahydrodipicolinate → CoA + N-Succinyl-2-L-amino-6-oxoheptanedioate in the cytosol. Tetrahydrodipicolinate succinylase (EC 2.3.1.117), encoded by WP_008702247.1 or WP_016361430.1.

Genes: WP_008700273.1, WP_008701157.1, WP_008699928.1, WP_008702247.1, WP_016361430.1